A KEGG organism pathway
Organism: Cupriavidus necator H16 (Prokaryotes > Bacteria > Betaproteobacteria > Cupriavidus)
The steps and any description are KEGG's general ones. This genome's genes are matched to them by orthology.

Genes
* ligA (H16_A2060): NAD-dependent DNA ligase [K01972; EC 6.5.1.2]
* dnaB (H16_A2275): Replicative DNA helicase [K02314; EC 5.6.2.3]
* dnaG (H16_A2726): DNA primase [K02316; EC 2.7.7.101]
* polA (H16_A2741): DNA polymerase I [K02335; EC 2.7.7.7]
* dnaE1 (H16_A0900): DNA polymerase III alpha subunit [K02337; EC 2.7.7.7]
* dnaN (H16_A0002): DNA polymerase III beta subunit [K02338; EC 2.7.7.7]
* holC (H16_A2989): DNA polymerase III chi subunit [K02339; EC 2.7.7.7]
* holA (H16_A3137): DNA polymerase III delta subunit [K02340; EC 2.7.7.7]
* holB (H16_A1570): DNA polymerase III delta prime subunit [K02341; EC 2.7.7.7]
* h16_A2430 (H16_A2430): hypothetical membrane associated protein,contains exonuclease domain [K02342; EC 2.7.7.7]
* dnaQ (H16_A2467): DNA polymerase III epsilon subunit [K02342; EC 2.7.7.7]
* h16_B0768 (H16_B0768): Exconuclease [K02342; EC 2.7.7.7]
* h16_B2389 (H16_B2389): putative exonuclease [K02342; EC 2.7.7.7]
* dnaX (H16_A2389): DNA polymerase III tau/gamma subunit [K02343; EC 2.7.7.7]
* h16_A0402 (H16_A0402): Single-strand binding protein [K03111]
* ssb (PHG335): putative single-strand binding protein [K03111]
* rnhA (H16_A2466): Ribonuclease HI [K03469; EC 3.1.26.4]
* rnhB (H16_A2041): Ribonuclease HII [K03470; EC 3.1.26.4]

Name of this pathway: DNA replication - Cupriavidus necator H16
KEGG pathway reh03030
Class: Genetic Information Processing > Replication and repair

A complex network of interacting proteins and enzymes is required for DNA replication. Generally, DNA replication follows a multistep enzymatic pathway. At the DNA replication fork, a DNA helicase (DnaB or MCM complex) precedes the DNA synthetic machinery and unwinds the duplex parental DNA in cooperation with the SSB or RPA. On the leading strand, replication occurs continuously in a 5 to 3 direction, whereas on the lagging strand, DNA replication occurs discontinuously by synthesis and joining of short Okazaki fragments. In prokaryotes, the leading strand replication apparatus consists of a DNA polymerase (pol III core), a sliding clamp (beta), and a clamp loader (gamma delta complex). The DNA primase (DnaG) is needed to form RNA primers. Normally, during replication of the lagging-strand DNA template, an RNA primer is removed either by an RNase H or by the 5 to 3 exonuclease activity of DNA pol I, and the DNA ligase joins the Okazaki fragments. In eukaryotes, three DNA polymerases (alpha, delta, and epsilon) have been identified. DNA primase forms a permanent complex with DNA polymerase alpha. PCNA and RFC function as a clamp and a clamp loader. FEN 1 and RNase H1 remove the RNA from the Okazaki fragments and DNA ligase I joins the DNA.
